Pathway: Microbial metabolism in diverse environments - Rheinheimera sp. F8 (part 1 of 2)
KEGG pathway rhei01120
Organism: Rheinheimera sp. F8 (Prokaryotes > Bacteria > other Gammaproteobacteria > Rheinheimera)
Genes are placed on KEGG's reference pathway by orthology. The organism may not use every step.
Class: Pathway map

## Pentose phosphate pathway (Pentose phosphate cycle) (module M00004, complete in this genome)
1) beta-D-Glucose 6-phosphate <=> D-Glucono-1,5-lactone 6-phosphate. beta-D-Glucose 6-phosphate + NADP+ <=> D-Glucono-1,5-lactone 6-phosphate + NADPH + H+ (R02736, EC 1.1.1.363, 1.1.1.49). Catalysed by glucose-6-phosphate 1-dehydrogenase: ATY27_14705. Alternatively: beta-D-Glucose 6-phosphate + NAD+ <=> D-Glucono-1,5-lactone 6-phosphate + NADH + H+ (R10907, EC 1.1.1.363). Catalysed by glucose-6-phosphate 1-dehydrogenase: ATY27_14705.
2) D-Glucono-1,5-lactone 6-phosphate <=> 6-Phospho-D-gluconate. D-Glucono-1,5-lactone 6-phosphate + H2O <=> 6-Phospho-D-gluconate (R02035, EC 3.1.1.31). Catalysed by 6-phosphogluconolactonase: ATY27_14700.
3) 6-Phospho-D-gluconate <=> D-Ribulose 5-phosphate. 6-Phospho-D-gluconate + NADP+ <=> D-Ribulose 5-phosphate + CO2 + NADPH + H+ (R01528, EC 1.1.1.44). Catalysed by 6-phosphogluconate dehydrogenase: ATY27_15520. Alternatively: 6-Phospho-D-gluconate + NAD+ <=> D-Ribulose 5-phosphate + CO2 + NADH + H+ (R10221, EC 1.1.1.343). Catalysed by 6-phosphogluconate dehydrogenase: ATY27_15520.
4) D-Ribulose 5-phosphate <=> D-Xylulose 5-phosphate (R01529, EC 5.1.3.1). Catalysed by ribulose-phosphate 3-epimerase: ATY27_07270, ATY27_17590.
5) From the product of step 3: D-Ribulose 5-phosphate <=> D-Ribose 5-phosphate. D-Ribose 5-phosphate <=> D-Ribulose 5-phosphate (R01056, EC 5.3.1.6). Catalysed by ribose 5-phosphate isomerase A: ATY27_00380.
6) D-Ribose 5-phosphate + D-Xylulose 5-phosphate <=> Sedoheptulose 7-phosphate + D-Glyceraldehyde 3-phosphate. Sedoheptulose 7-phosphate + D-Glyceraldehyde 3-phosphate <=> D-Ribose 5-phosphate + D-Xylulose 5-phosphate (R01641, EC 2.2.1.1). Catalysed by transketolase: ATY27_04180, ATY27_12760.
7) Sedoheptulose 7-phosphate + D-Glyceraldehyde 3-phosphate <=> D-Erythrose 4-phosphate + D-Fructose 6-phosphate (R08575, EC 2.2.1.2). Catalysed by transaldolase: ATY27_16185.
8) D-Erythrose 4-phosphate + D-Xylulose 5-phosphate <=> D-Fructose 6-phosphate + D-Glyceraldehyde 3-phosphate. D-Fructose 6-phosphate + D-Glyceraldehyde 3-phosphate <=> D-Erythrose 4-phosphate + D-Xylulose 5-phosphate (R01067, EC 2.2.1.1). Catalysed by transketolase: ATY27_04180, ATY27_12760.
9) D-Fructose 6-phosphate <=> alpha-D-Glucose 6-phosphate. alpha-D-Glucose 6-phosphate <=> D-Fructose 6-phosphate (R13199, EC 5.3.1.9). Catalysed by glucose-6-phosphate isomerase: ATY27_16190.
10) alpha-D-Glucose 6-phosphate <=> beta-D-Glucose 6-phosphate (R02739, EC 5.1.3.15, 5.3.1.9). Catalysed by glucose-6-phosphate 1-epimerase: ATY27_15545; glucose-6-phosphate isomerase: ATY27_16190.

## Entner-Doudoroff pathway, glucose-6P => glyceraldehyde-3P + pyruvate (module M00008, complete in this genome)
1) beta-D-Glucose 6-phosphate <=> D-Glucono-1,5-lactone 6-phosphate. Reaction R02736 (ATY27_14705), as in step 1 of module M00004.
2) D-Glucono-1,5-lactone 6-phosphate <=> 6-Phospho-D-gluconate. Reaction R02035 (ATY27_14700), as in step 2 of module M00004.
3) 6-Phospho-D-gluconate <=> 2-Dehydro-3-deoxy-6-phospho-D-gluconate. 6-Phospho-D-gluconate <=> 2-Dehydro-3-deoxy-6-phospho-D-gluconate + H2O (R02036, EC 4.2.1.12). Catalysed by phosphogluconate dehydratase: ATY27_14695.
4) 2-Dehydro-3-deoxy-6-phospho-D-gluconate <=> D-Glyceraldehyde 3-phosphate + Pyruvate (R05605, EC 4.1.2.14). Catalysed by 2-dehydro-3-deoxyphosphogluconate aldolase / (4S)-4-hydroxy-2-oxoglutarate aldolase: ATY27_14685.

## Assimilatory sulfate reduction, sulfate => H2S (module M00176, complete in this genome)
1) Sulfate <=> Adenylyl sulfate. ATP + Sulfate <=> Diphosphate + Adenylyl sulfate (R00529, EC 2.7.7.4). Catalysed by sulfate adenylyltransferase subunit 1: ATY27_03180; sulfate adenylyltransferase subunit 2: ATY27_03175.
2) Adenylyl sulfate <=> 3'-Phosphoadenylyl sulfate. ATP + Adenylyl sulfate <=> ADP + 3'-Phosphoadenylyl sulfate (R00509, EC 2.7.1.25). Catalysed by adenylylsulfate kinase: ATY27_03185.
3) 3'-Phosphoadenylyl sulfate <=> Sulfite. Thioredoxin + 3'-Phosphoadenylyl sulfate <=> Thioredoxin disulfide + Sulfite + Adenosine 3',5'-bisphosphate (R02021, EC 1.8.4.8). Catalysed by phosphoadenosine phosphosulfate reductase: ATY27_03100.
4) Sulfite <=> Hydrogen sulfide. Hydrogen sulfide + 3 NADP+ + 3 H2O <=> Sulfite + 3 NADPH + 3 H+ (R00858, EC 1.8.1.2). Catalysed by sulfite reductase (NADPH) flavoprotein alpha-component: ATY27_03090; sulfite reductase (NADPH) hemoprotein beta-component: ATY27_03095.

## Reductive pentose phosphate cycle (Calvin cycle) (module M00165, partly present)
1) CO2 + D-Ribulose 1,5-bisphosphate <=> 3-Phospho-D-glycerate. Reaction R00024. No gene is listed for this step.
2) 3-Phospho-D-glycerate <=> 3-Phospho-D-glyceroyl phosphate. ATP + 3-Phospho-D-glycerate <=> ADP + 3-Phospho-D-glyceroyl phosphate (R01512, EC 2.7.2.3). Catalysed by phosphoglycerate kinase: ATY27_04170, ATY27_12770.
3) 3-Phospho-D-glyceroyl phosphate <=> D-Glyceraldehyde 3-phosphate. D-Glyceraldehyde 3-phosphate + Orthophosphate + NAD+ <=> 3-Phospho-D-glyceroyl phosphate + NADH + H+ (R01061, EC 1.2.1.12). Catalysed by glyceraldehyde 3-phosphate dehydrogenase (phosphorylating): ATY27_15505, gapA (ATY27_15540).
4) D-Glyceraldehyde 3-phosphate <=> Glycerone phosphate (R01015, EC 5.3.1.1). Catalysed by triosephosphate isomerase (TIM): ATY27_10540, ATY27_19115.
5) D-Glyceraldehyde 3-phosphate + Glycerone phosphate <=> D-Fructose 1,6-bisphosphate. D-Fructose 1,6-bisphosphate <=> Glycerone phosphate + D-Glyceraldehyde 3-phosphate (R01068, EC 4.1.2.13). Catalysed by fructose-bisphosphate aldolase, class II: ATY27_04165, ATY27_12775.
6) D-Fructose 1,6-bisphosphate <=> D-Fructose 6-phosphate. D-Fructose 1,6-bisphosphate + H2O <=> D-Fructose 6-phosphate + Orthophosphate (R00762, EC 3.1.3.11). Catalysed by fructose-1,6-bisphosphatase I: ATY27_09925.
7) D-Fructose 6-phosphate + D-Glyceraldehyde 3-phosphate <=> D-Erythrose 4-phosphate + D-Xylulose 5-phosphate. Reaction R01067 (ATY27_04180, ATY27_12760), as in step 8 of module M00004.
8) D-Erythrose 4-phosphate + Glycerone phosphate <=> Sedoheptulose 1,7-bisphosphate. Sedoheptulose 1,7-bisphosphate <=> Glycerone phosphate + D-Erythrose 4-phosphate (R01829, EC 4.1.2.13). Catalysed by fructose-bisphosphate aldolase, class II: ATY27_04165, ATY27_12775.
9) From the product of step 7: D-Erythrose 4-phosphate + D-Fructose 6-phosphate <=> Sedoheptulose 7-phosphate + D-Glyceraldehyde 3-phosphate. Reaction R08575 (ATY27_16185), as in step 7 of module M00004.
10) From the product of step 8: Sedoheptulose 1,7-bisphosphate <=> Sedoheptulose 7-phosphate. Reaction R01845. No gene is listed for this step.
11) Sedoheptulose 7-phosphate + D-Glyceraldehyde 3-phosphate <=> D-Ribose 5-phosphate + D-Xylulose 5-phosphate. Reaction R01641 (ATY27_04180, ATY27_12760), as in step 6 of module M00004.
12) D-Ribose 5-phosphate <=> D-Ribulose 5-phosphate. Reaction R01056 (ATY27_00380), as in step 5 of module M00004.
13) From the product of step 11: D-Xylulose 5-phosphate <=> D-Ribulose 5-phosphate. Reaction R01529 (ATY27_07270, ATY27_17590), as in step 4 of module M00004.
14) D-Ribulose 5-phosphate <=> D-Ribulose 1,5-bisphosphate. ATP + D-Ribulose 5-phosphate <=> ADP + D-Ribulose 1,5-bisphosphate (R01523, EC 2.7.1.19). Catalysed by phosphoribulokinase: ATY27_16855.

## Methylcitrate cycle (module M00982, partly present)
1) Oxaloacetate + Propanoyl-CoA <=> 2-Methylcitrate. 2-Methylcitrate + CoA <=> Propanoyl-CoA + Oxaloacetate + H2O (R00931, EC 2.3.3.5). Catalysed by 2-methylcitrate synthase: ATY27_14250.
2) 2-Methylcitrate <=> 2-Methyl-trans-aconitate. 2-Methylcitrate <=> 2-Methyl-trans-aconitate + H2O (R11263, EC 4.2.1.117). Catalysed by 2-methylcitrate dehydratase (2-methyl-trans-aconitate forming): ATY27_14255.
3) 2-Methyl-trans-aconitate <=> (Z)-But-2-ene-1,2,3-tricarboxylate (R11264, EC 5.3.3.-). Catalysed by 2-methylaconitate isomerase: ATY27_14260.
4) (Z)-But-2-ene-1,2,3-tricarboxylate <=> (2S,3R)-3-Hydroxybutane-1,2,3-tricarboxylate. (2S,3R)-3-Hydroxybutane-1,2,3-tricarboxylate <=> (Z)-But-2-ene-1,2,3-tricarboxylate + H2O (R04425, EC 4.2.1.99). Catalysed by aconitate hydratase 2 / 2-methylisocitrate dehydratase: ATY27_06560, ATY27_18300.
5) (2S,3R)-3-Hydroxybutane-1,2,3-tricarboxylate <=> Succinate. (2S,3R)-3-Hydroxybutane-1,2,3-tricarboxylate <=> Pyruvate + Succinate (R00409, EC 4.1.3.30). Catalysed by isocitrate/methylisocitrate lyase: ATY27_01925; methylisocitrate lyase: prpB (ATY27_14245).
6) Succinate <=> Fumarate. Reaction R02164. No gene is listed for this step.
7) Fumarate <=> (S)-Malate. (S)-Malate <=> Fumarate + H2O (R01082, EC 4.2.1.2). Catalysed by fumarate hydratase, class I: ATY27_13335.
8) (S)-Malate <=> Oxaloacetate. (S)-Malate + NAD+ <=> Oxaloacetate + NADH + H+ (R00342, EC 1.1.1.37). Catalysed by malate dehydrogenase: ATY27_06595, ATY27_18265.

## Further reactions
Acetyl-CoA <=> Malonyl-CoA. ATP + Acetyl-CoA + HCO3- <=> ADP + Orthophosphate + Malonyl-CoA (R00742, EC 6.4.1.2). Catalysed by acetyl-CoA carboxylase, biotin carboxylase subunit: ATY27_09640; acetyl-CoA carboxylase carboxyl transferase subunit alpha: ATY27_01235; acetyl-CoA carboxylase carboxyl transferase subunit beta: ATY27_01005; acetyl-CoA carboxylase biotin carboxyl carrier protein: ATY27_09645.
3-Hydroxypropionyl-CoA <=> Propenoyl-CoA. 3-Hydroxypropionyl-CoA <=> Propenoyl-CoA + H2O (R03045, EC 4.2.1.17). Catalysed by 3-hydroxyacyl-CoA dehydrogenase / enoyl-CoA hydratase / 3-hydroxybutyryl-CoA epimerase: fadJ (ATY27_03805), fadJ (ATY27_13135); 3-hydroxyacyl-CoA dehydrogenase / enoyl-CoA hydratase / 3-hydroxybutyryl-CoA epimerase / enoyl-CoA isomerase: fadB (ATY27_02080).
Crotonoyl-CoA <=> (S)-3-Hydroxybutanoyl-CoA. (S)-3-Hydroxybutanoyl-CoA <=> Crotonoyl-CoA + H2O (R03026, EC 4.2.1.17). Catalysed by 3-hydroxyacyl-CoA dehydrogenase / enoyl-CoA hydratase / 3-hydroxybutyryl-CoA epimerase: fadJ; 3-hydroxyacyl-CoA dehydrogenase / enoyl-CoA hydratase / 3-hydroxybutyryl-CoA epimerase / enoyl-CoA isomerase: fadB.
(S)-3-Hydroxybutanoyl-CoA <=> Acetoacetyl-CoA. (S)-3-Hydroxybutanoyl-CoA + NAD+ <=> Acetoacetyl-CoA + NADH + H+ (R01975, EC 1.1.1.35). Catalysed by 3-hydroxyacyl-CoA dehydrogenase / enoyl-CoA hydratase / 3-hydroxybutyryl-CoA epimerase: fadJ; 3-hydroxyacyl-CoA dehydrogenase / enoyl-CoA hydratase / 3-hydroxybutyryl-CoA epimerase / enoyl-CoA isomerase: fadB.
Acetoacetyl-CoA <=> Acetyl-CoA. 2 Acetyl-CoA <=> CoA + Acetoacetyl-CoA (R00238, EC 2.3.1.16, 2.3.1.9). Catalysed by acetyl-CoA C-acetyltransferase: ATY27_13585, ATY27_14080; acetyl-CoA acyltransferase: fadA (ATY27_02085), ATY27_03810, ATY27_13130.
Pyruvate <=> Phosphoenolpyruvate. ATP + Pyruvate + H2O <=> AMP + Phosphoenolpyruvate + Orthophosphate (R00199, EC 2.7.9.2). Catalysed by pyruvate, water dikinase: ATY27_14965.
Isocitrate <=> cis-Aconitate. Isocitrate <=> cis-Aconitate + H2O (R01900, EC 4.2.1.3). Catalysed by aconitate hydratase 2 / 2-methylisocitrate dehydratase: ATY27_06560, ATY27_18300.
cis-Aconitate <=> Citrate. Citrate <=> cis-Aconitate + H2O (R01325, EC 4.2.1.3). Catalysed by aconitate hydratase 2 / 2-methylisocitrate dehydratase: ATY27_06560, ATY27_18300.
(3S)-Citryl-CoA <=> Oxaloacetate + Acetyl-CoA. (3S)-Citryl-CoA <=> Acetyl-CoA + Oxaloacetate (R00354, EC 4.1.3.34). Catalysed by citryl-CoA lyase: ATY27_07765.
Acetoacetyl-CoA <=> (R)-3-Hydroxybutanoyl-CoA. (R)-3-Hydroxybutanoyl-CoA + NADP+ <=> Acetoacetyl-CoA + NADPH + H+ (R01977, EC 1.1.1.36). Catalysed by acetoacetyl-CoA reductase: ATY27_04045, ATY27_12895.
Oxaloacetate + Acetyl-CoA <=> Citrate. Citrate + CoA <=> Acetyl-CoA + H2O + Oxaloacetate (R00351, EC 2.3.3.5). Catalysed by 2-methylcitrate synthase: ATY27_14250.
2-Oxoglutarate <=> L-Glutamate. L-Glutamate + NADP+ + H2O <=> 2-Oxoglutarate + Ammonia + NADPH + H+ (R00248, EC 1.4.1.13). Catalysed by glutamate synthase (NADPH) large chain: gltB (ATY27_11065), gltB (ATY27_18590); glutamate synthase (NADPH) small chain: ATY27_11060, ATY27_18595.
5-Oxopentanoate <=> Glutarate. 5-Oxopentanoate + NAD+ + H2O <=> Glutarate + NADH + H+ (R02401, EC 1.2.1.20). Catalysed by succinate-semialdehyde dehydrogenase / glutarate-semialdehyde dehydrogenase: ATY27_10315, ATY27_19340.
L-Lysine <=> D-Lysine (R00460, EC 5.1.1.10). Catalysed by amino-acid racemase: ATY27_03615.
(R)-2-Hydroxyglutarate <=> 2-Oxoglutarate (R13036, EC 1.1.-.-). Catalysed by (R)-2-hydroxyglutarate dehydrogenase: ATY27_14440.
Glycine <=> L-Serine. 5,10-Methylenetetrahydrofolate + Glycine + H2O <=> Tetrahydrofolate + L-Serine (R00945, EC 2.1.2.1). Catalysed by glycine hydroxymethyltransferase: glyA (ATY27_04475), glyA (ATY27_12465).
Hydroxypyruvate <=> D-Glycerate. D-Glycerate + NAD+ <=> Hydroxypyruvate + NADH + H+ (R01388, EC 1.1.1.29, 1.1.1.81). Catalysed by glycerate dehydrogenase: ATY27_06740, ATY27_18120; glyoxylate/hydroxypyruvate reductase: ATY27_16625.
2-Phospho-D-glycerate <=> Phosphoenolpyruvate. 2-Phospho-D-glycerate <=> Phosphoenolpyruvate + H2O (R00658, EC 4.2.1.11). Catalysed by enolase 1/2/3: eno (ATY27_15955).
5-Carboxy-2-pentenoyl-CoA <=> (3S)-3-Hydroxyadipyl-CoA. 5-Carboxy-2-pentenoyl-CoA + H2O <=> (3S)-3-Hydroxyadipyl-CoA (R06942, EC 4.2.1.17). Catalysed by 3-hydroxyacyl-CoA dehydrogenase / enoyl-CoA hydratase / 3-hydroxybutyryl-CoA epimerase: fadJ; 3-hydroxyacyl-CoA dehydrogenase / enoyl-CoA hydratase / 3-hydroxybutyryl-CoA epimerase / enoyl-CoA isomerase: fadB.
(3S)-3-Hydroxyadipyl-CoA <=> 3-Oxoadipyl-CoA. (3S)-3-Hydroxyadipyl-CoA + NAD+ <=> 3-Oxoadipyl-CoA + NADH + H+ (R06941, EC 1.1.1.35). Catalysed by 3-hydroxyacyl-CoA dehydrogenase / enoyl-CoA hydratase / 3-hydroxybutyryl-CoA epimerase: fadJ; 3-hydroxyacyl-CoA dehydrogenase / enoyl-CoA hydratase / 3-hydroxybutyryl-CoA epimerase / enoyl-CoA isomerase: fadB.
3-Oxoadipyl-CoA <=> Succinyl-CoA. Succinyl-CoA + Acetyl-CoA <=> CoA + 3-Oxoadipyl-CoA (R00829, EC 2.3.1.16). Catalysed by acetyl-CoA acyltransferase: fadA, ATY27_03810, ATY27_13130.
10-Formyltetrahydrofolate <=> 5,10-Methenyltetrahydrofolate. 5,10-Methenyltetrahydrofolate + H2O <=> 10-Formyltetrahydrofolate + H+ (R01655, EC 3.5.4.9). Catalysed by methylenetetrahydrofolate dehydrogenase (NADP+) / methenyltetrahydrofolate cyclohydrolase: ATY27_00950.
5,10-Methenyltetrahydrofolate <=> 5,10-Methylenetetrahydrofolate. 5,10-Methylenetetrahydrofolate + NADP+ <=> 5,10-Methenyltetrahydrofolate + NADPH (R01220, EC 1.5.1.5). Catalysed by methylenetetrahydrofolate dehydrogenase (NADP+) / methenyltetrahydrofolate cyclohydrolase: ATY27_00950.
(2R)-3-Sulfolactate <=> 3-Sulfopyruvate. (2R)-3-Sulfolactate + NAD+ <=> 3-Sulfopyruvate + NADH + H+ (R07136, EC 1.1.1.37). Catalysed by malate dehydrogenase: ATY27_06595, ATY27_18265.
L-Aspartate <=> 4-Phospho-L-aspartate. ATP + L-Aspartate <=> ADP + 4-Phospho-L-aspartate (R00480, EC 2.7.2.4). Catalysed by aspartate kinase: ATY27_10365, ATY27_19290; bifunctional aspartokinase / homoserine dehydrogenase 1: thrA (ATY27_16215); bifunctional aspartokinase / homoserine dehydrogenase 2: ATY27_07150, ATY27_17710.
4-Phospho-L-aspartate <=> L-Aspartate 4-semialdehyde. L-Aspartate 4-semialdehyde + Orthophosphate + NADP+ <=> 4-Phospho-L-aspartate + NADPH + H+ (R02291, EC 1.2.1.11). Catalysed by aspartate-semialdehyde dehydrogenase: ATY27_01020.
2-Dehydro-3-deoxy-D-gluconate <=> 2-Dehydro-3-deoxy-6-phospho-D-gluconate. ATP + 2-Dehydro-3-deoxy-D-gluconate <=> ADP + 2-Dehydro-3-deoxy-6-phospho-D-gluconate (R01541, EC 2.7.1.45). Catalysed by 2-dehydro-3-deoxygluconokinase: ATY27_08240.
3-Oxopropanoate <=> Acetyl-CoA. 3-Oxopropanoate + CoA + NAD+ <=> Acetyl-CoA + CO2 + NADH + H+ (R00705, EC 1.2.1.18, 1.2.1.27). Catalysed by malonate-semialdehyde dehydrogenase (acetylating) / methylmalonate-semialdehyde dehydrogenase: ATY27_14085.
3-Oxopropanoate <=> Acetyl-CoA. 3-Oxopropanoate + CoA + NADP+ <=> Acetyl-CoA + CO2 + NADPH + H+ (R00706, EC 1.2.1.18). Catalysed by malonate-semialdehyde dehydrogenase (acetylating) / methylmalonate-semialdehyde dehydrogenase: ATY27_14085.
D-Fructose 6-phosphate <=> D-Fructose 1,6-bisphosphate. ATP + D-Fructose 6-phosphate <=> ADP + D-Fructose 1,6-bisphosphate (R00756, EC 2.7.1.11). Catalysed by 6-phosphofructokinase 1: ATY27_14725.
(S)-Malate <=> Pyruvate + CO2. (S)-Malate + NADP+ <=> Pyruvate + CO2 + NADPH + H+ (R00216, EC 1.1.1.40). Catalysed by malate dehydrogenase (oxaloacetate-decarboxylating)(NADP+): ATY27_07135, ATY27_17725.
Glycolate <=> Glyoxylate. Glycolate + NADP+ <=> Glyoxylate + NADPH + H+ (R00465, EC 1.1.1.79). Catalysed by glyoxylate/hydroxypyruvate reductase: ATY27_16625.
Glycolate <=> Glyoxylate. Glycolate + NAD+ <=> Glyoxylate + NADH + H+ (R00717, EC 1.1.1.29). Catalysed by glycerate dehydrogenase: ATY27_06740, ATY27_18120.
Fumarate + Acetoacetate <=> 4-Fumarylacetoacetate. Acetoacetate + Fumarate <=> 4-Fumarylacetoacetate + H2O (R01364, EC 3.7.1.2). Catalysed by fumarylacetoacetate (FAA) hydrolase: ATY27_04560, ATY27_12380.
(S)-Malate <=> Glyoxylate. (S)-Malate + CoA <=> Acetyl-CoA + H2O + Glyoxylate (R00472, EC 2.3.3.9). Catalysed by malate synthase: ATY27_01935.
Pyruvate <=> Phosphoenolpyruvate. ATP + Pyruvate <=> ADP + Phosphoenolpyruvate (R00200, EC 2.7.1.40). Catalysed by pyruvate kinase: ATY27_14715.
Pyruvate <=> Acetyl-CoA. Pyruvate + CoA + NAD+ <=> Acetyl-CoA + CO2 + NADH + H+ (R00209, EC 1.2.1.104). Catalysed by pyruvate dehydrogenase E1 component: aceE (ATY27_09145); dihydrolipoyl dehydrogenase: ATY27_09155; pyruvate dehydrogenase E2 component (dihydrolipoyllysine-residue acetyltransferase): aceF (ATY27_09150).
Succinate semialdehyde <=> Succinate. Succinate semialdehyde + NAD+ + H2O <=> Succinate + NADH + H+ (R00713, EC 1.2.1.16). Catalysed by succinate-semialdehyde dehydrogenase / glutarate-semialdehyde dehydrogenase: ATY27_10315, ATY27_19340.
Succinate semialdehyde <=> Succinate. Succinate semialdehyde + NADP+ + H2O <=> Succinate + NADPH + H+ (R00714, EC 1.2.1.16, 1.2.1.79). Catalysed by succinate-semialdehyde dehydrogenase / glutarate-semialdehyde dehydrogenase: ATY27_10315, ATY27_19340.
L-Glutamate <=> L-Glutamine. 2 L-Glutamate + NADP+ <=> L-Glutamine + 2-Oxoglutarate + NADPH + H+ (R00114, EC 1.4.1.13). Catalysed by glutamate synthase (NADPH) large chain: gltB; glutamate synthase (NADPH) small chain: ATY27_11060, ATY27_18595.
L-Glutamate <=> 2-Oxoglutarate. L-Glutamate + NAD+ + H2O <=> 2-Oxoglutarate + Ammonia + NADH + H+ (R00243, EC 1.4.1.2). Catalysed by glutamate dehydrogenase: ATY27_15190.
2-Oxoglutarate <=> Succinyl-CoA. 2-Oxoglutarate + CoA + NAD+ <=> Succinyl-CoA + CO2 + NADH + H+ (R08549, EC 1.2.1.105). Catalysed by dihydrolipoyl dehydrogenase: ATY27_09155.
L-Glutamate <=> L-Glutamyl-tRNA(Glu). tRNA(Glu) + L-Glutamate + ATP <=> L-Glutamyl-tRNA(Glu) + Diphosphate + AMP (R05578, EC 6.1.1.17). Catalysed by glutamyl-tRNA synthetase: ATY27_00400.
